Reactions with no subsystem in an organism or community that the file does not name (part 32 of 113)
Subsystem of modelKMX_hLF (edkerk/pcSecYeastSpecies), a genome-scale metabolic model of an organism or community that the file does not name. It holds 17128 reactions and 738 genes.

- KLMA 50278 misf G6 => KLMA 50278 misfolding in the cytoplasm. KLMA 50278 ERAD sec Dsk2p Rad23p Uba1p complex, no gene assigned.
- KLMA 50278 misfolding => KLMA 50278 subunit in the cytoplasm. KLMA_50278_degradation_misfolding_c, no gene assigned.
- 794 ATP + 794 H2O + KLMA 50278 subunit => 794 H+ + 794 ADP + 794 phosphate + 35 L-glycine + 53 L-serine + 30 L-glutamate + 14 L-glutamine + 23 L-aspartate + 37 L-alanine + 22 L-asparagine + 25 L-arginine + 34 L-threonine + 13 L-cysteine + 23 L-tryptophan + 17 L-methionine + 50 L-leucine + 41 L-valine + 46 L-isoleucine + 35 L-lysine + 25 L-proline + 6 L-histidine + 46 L-phenylalanine + 37 L-tyrosine in the cytoplasm. r_KLMA_50278_subunit_degradation, no gene assigned.
- KLMA_50278_misf => KLMA_50278_misf2 in the endoplasmic reticulum. KLMA_50278_cycle_accumulation, no gene assigned.
- KLMA_50278[Golgi] => KLMA 50278 mature[Golgi] in the Golgi. KLMA_50278 Mature, no gene assigned.
- KLMA_50284_M9_misf => KLMA_50284_M9_misf_G1 in the endoplasmic reticulum. KLMA 50284 M9 ERAD2B, no gene assigned.
- KLMA_50284_M9_misf_G3 => KLMA_50284_M9_misf_G4 in the endoplasmic reticulum. KLMA 50284 M9 GPImisfoldII, no gene assigned.
- KLMA_50284_M9_misf_G4 => KLMA_50284_M9_misf_G5 in the endoplasmic reticulum. KLMA 50284 M9 sec Cue1p Ubc6p Ubc7p Hrd1p Hrd3p Der1p complex, no gene assigned.
- KLMA_50284_M9_misf_G4 => KLMA_50284_M9_misf_G5 in the endoplasmic reticulum. KLMA 50284 M9 ERADM2 sec Cue1p Ubc6p Ubc7p Doa10p complex, no gene assigned.
- KLMA 50284 misfolding => KLMA 50284 subunit in the cytoplasm. KLMA_50284_degradation_misfolding_c, no gene assigned.
- 384 ATP + 384 H2O + KLMA 50284 subunit => 384 H+ + 384 ADP + 384 phosphate + 14 L-glycine + 15 L-serine + 15 L-glutamate + 13 L-glutamine + 8 L-aspartate + 22 L-alanine + 8 L-asparagine + 9 L-arginine + 12 L-threonine + 6 L-cysteine + 11 L-tryptophan + 11 L-methionine + 30 L-leucine + 15 L-valine + 13 L-isoleucine + 17 L-lysine + 15 L-proline + 17 L-histidine + 27 L-phenylalanine + 19 L-tyrosine in the cytoplasm. r_KLMA_50284_subunit_degradation, no gene assigned.
- KLMA_50284_M9_misf => KLMA_50284_M9_misf2 in the endoplasmic reticulum. KLMA 50284 M9 cycle accumulation, no gene assigned.
- GDP-alpha-D-mannose[Golgi] + KLMA 50284 M8[Golgi] => GDP[Golgi] + KLMA 50284 M8 GNG G1[Golgi] in the Golgi. KLMA 50284 M8 GLNG Golgi N linked glycosylation I sec Och1p complex, no gene assigned.
- GDP-alpha-D-mannose[Golgi] + KLMA 50284 M8 GNG G1[Golgi] => GDP[Golgi] + KLMA 50284 M8 GNG G2[Golgi] in the Golgi. KLMA 50284 M8 GLNG Golgi N linked glycosylation II sec MPOLI complex, no gene assigned.
- 7.8 GDP-alpha-D-mannose[Golgi] + KLMA 50284 M8 GNG G2[Golgi] => 7.8 GDP[Golgi] + KLMA 50284 M8 GNG G3[Golgi] in the Golgi. KLMA 50284 M8 GLNG Golgi N linked glycosylation III sec MPoLII complex, no gene assigned.
- GDP-alpha-D-mannose[Golgi] + KLMA 50284 M8 GNG G3[Golgi] => GDP[Golgi] + KLMA 50284 M8 GNG G4[Golgi] in the Golgi. KLMA 50284 M8 GLNG Golgi N linked glycosylation II sec Mnn1p Mnn2p Mnn5p complex, no gene assigned.
- KLMA 50284 M8 GNG G4[Golgi] => KLMA 50284 M8 GNG G4 mature[Golgi] in the Golgi. KLMA_50284_M8_GNG_G4 Mature, no gene assigned.
- KLMA_50284_mature => KLMA_50284_folding in the endoplasmic reticulum. KLMA_50284_M8_GNG_G4_mature_GLER3_final demand, no gene assigned.
- KLMA_50290_M9_misf => KLMA_50290_M9_misf_G1 in the endoplasmic reticulum. KLMA 50290 M9 ERAD2B, no gene assigned.
- KLMA_50290_M9_misf_G3 => KLMA_50290_M9_misf_G4 in the endoplasmic reticulum. KLMA 50290 M9 GPImisfoldII, no gene assigned.
- KLMA_50290_M9_misf_G4 => KLMA_50290_M9_misf_G5 in the endoplasmic reticulum. KLMA_50290_M9_Survaliancecplx formation of misfoled protein_Yos9p_Hrd3p_Hrd1p_Usa1p_Der1p, no gene assigned.
- KLMA 50290 misfolding => KLMA 50290 subunit in the cytoplasm. KLMA_50290_degradation_misfolding_c, no gene assigned.
- 1842 ATP + 1842 H2O + KLMA 50290 subunit => 1842 H+ + 1842 ADP + 1842 phosphate + 69 L-glycine + 156 L-serine + 91 L-glutamate + 41 L-glutamine + 74 L-aspartate + 77 L-alanine + 75 L-asparagine + 62 L-arginine + 74 L-threonine + 20 L-cysteine + 17 L-tryptophan + 25 L-methionine + 140 L-leucine + 88 L-valine + 103 L-isoleucine + 80 L-lysine + 62 L-proline + 26 L-histidine + 83 L-phenylalanine + 55 L-tyrosine in the cytoplasm. r_KLMA_50290_subunit_degradation, no gene assigned.
- KLMA_50290_M9_misf => KLMA_50290_M9_misf2 in the endoplasmic reticulum. KLMA 50290 M9 cycle accumulation, no gene assigned.
- 8 GDP-alpha-D-mannose[Golgi] + KLMA 50290 M8[Golgi] => 8 GDP[Golgi] + KLMA 50290 M8 GNG G1[Golgi] in the Golgi. KLMA 50290 M8 GLNG Golgi N linked glycosylation I sec Och1p complex, no gene assigned.
- 8 GDP-alpha-D-mannose[Golgi] + KLMA 50290 M8 GNG G1[Golgi] => 8 GDP[Golgi] + KLMA 50290 M8 GNG G2[Golgi] in the Golgi. KLMA 50290 M8 GLNG Golgi N linked glycosylation II sec MPOLI complex, no gene assigned.
- 62.4 GDP-alpha-D-mannose[Golgi] + KLMA 50290 M8 GNG G2[Golgi] => 62.4 GDP[Golgi] + KLMA 50290 M8 GNG G3[Golgi] in the Golgi. KLMA 50290 M8 GLNG Golgi N linked glycosylation III sec MPoLII complex, no gene assigned.
- 8 GDP-alpha-D-mannose[Golgi] + KLMA 50290 M8 GNG G3[Golgi] => 8 GDP[Golgi] + KLMA 50290 M8 GNG G4[Golgi] in the Golgi. KLMA 50290 M8 GLNG Golgi N linked glycosylation II sec Mnn1p Mnn2p Mnn5p complex, no gene assigned.
- KLMA 50290 M8 GNG G4[Golgi] => KLMA 50290 M8 GNG G4 mature[Golgi] in the Golgi. KLMA_50290_M8_GNG_G4 Mature, no gene assigned.
- KLMA 50295 peptide => KLMA 50295 folding in the nucleus. KLMA_50295 folding into n, no gene assigned.
- KLMA 50295 folding => KLMA 50295 misfolding in the nucleus. KLMA_50295 Misfolding, no gene assigned.
- KLMA 50295 misfolding => KLMA 50295 subunit in the nucleus. KLMA_50295 Misfolding, no gene assigned.
- KLMA 50297 peptide => KLMA 50297 folding in the mitochondrion. KLMA_50297 folding into m, no gene assigned.
- KLMA 50297 folding => KLMA 50297 misfolding in the mitochondrion. KLMA_50297 Misfolding, no gene assigned.
- KLMA 50297 misfolding => KLMA 50297 subunit in the mitochondrion. KLMA_50297 Misfolding, no gene assigned.
- KLMA 50301 peptide => KLMA 50301 folding in the mitochondrion. KLMA_50301 folding into m, no gene assigned.
- KLMA 50301 folding => KLMA 50301 misfolding in the mitochondrion. KLMA_50301 Misfolding, no gene assigned.
- KLMA 50301 misfolding => KLMA 50301 subunit in the mitochondrion. KLMA_50301 Misfolding, no gene assigned.
- KLMA_50327_OG_M1_M9_misf => KLMA_50327_OG_M1_M9_misf_G1 in the endoplasmic reticulum. KLMA 50327 OG M1 M9 ERAD2B, no gene assigned.
- KLMA_50327_OG_M1_M9_misf_G3 => KLMA_50327_OG_M1_M9_misf_G4 in the endoplasmic reticulum. KLMA 50327 OG M1 M9 GPImisfoldII, no gene assigned.
- KLMA_50327_OG_M1_M9_misf_G4 => KLMA_50327_OG_M1_M9_misf_G5 in the endoplasmic reticulum. KLMA_50327_OG_M1_M9_Survaliancecplx formation of misfoled protein_Yos9p_Hrd3p_Hrd1p_Usa1p_Der1p, no gene assigned.
- KLMA 50327 misfolding => KLMA 50327 subunit in the cytoplasm. KLMA_50327_degradation_misfolding_c, no gene assigned.
- 750 ATP + 750 H2O + KLMA 50327 subunit => 750 H+ + 750 ADP + 750 phosphate + 43 L-glycine + 45 L-serine + 22 L-glutamate + 15 L-glutamine + 24 L-aspartate + 38 L-alanine + 28 L-asparagine + 14 L-arginine + 29 L-threonine + 14 L-cysteine + 14 L-tryptophan + 13 L-methionine + 64 L-leucine + 49 L-valine + 39 L-isoleucine + 30 L-lysine + 19 L-proline + 11 L-histidine + 42 L-phenylalanine + 25 L-tyrosine in the cytoplasm. r_KLMA_50327_subunit_degradation, no gene assigned.
- KLMA_50327_OG_M1_M9_misf => KLMA_50327_OG_M1_M9_misf2 in the endoplasmic reticulum. KLMA 50327 OG M1 M9 cycle accumulation, no gene assigned.
- 5 GDP-alpha-D-mannose[Golgi] + KLMA 50327 OG M1 M8[Golgi] => 5 GDP[Golgi] + KLMA 50327 OG M1 M8 GNG G1[Golgi] in the Golgi. KLMA 50327 OG M1 M8 GLNG Golgi N linked glycosylation I sec Och1p complex, no gene assigned.
- 5 GDP-alpha-D-mannose[Golgi] + KLMA 50327 OG M1 M8 GNG G1[Golgi] => 5 GDP[Golgi] + KLMA 50327 OG M1 M8 GNG G2[Golgi] in the Golgi. KLMA 50327 OG M1 M8 GLNG Golgi N linked glycosylation II sec MPOLI complex, no gene assigned.
- 39 GDP-alpha-D-mannose[Golgi] + KLMA 50327 OG M1 M8 GNG G2[Golgi] => 39 GDP[Golgi] + KLMA 50327 OG M1 M8 GNG G3[Golgi] in the Golgi. KLMA 50327 OG M1 M8 GLNG Golgi N linked glycosylation III sec MPoLII complex, no gene assigned.
- 5 GDP-alpha-D-mannose[Golgi] + KLMA 50327 OG M1 M8 GNG G3[Golgi] => 5 GDP[Golgi] + KLMA 50327 OG M1 M8 GNG G4[Golgi] in the Golgi. KLMA 50327 OG M1 M8 GLNG Golgi N linked glycosylation II sec Mnn1p Mnn2p Mnn5p complex, no gene assigned.
- 3 GDP-alpha-D-mannose[Golgi] + KLMA 50327 OG M1 M8 GNG G4[Golgi] => 3 GDP[Golgi] + KLMA 50327 OG M1 M8 GNG G4 GOG G1[Golgi] in the Golgi. KLMA 50327 OG M1 M8 GNG G4 GLOG Golgi O linked manosylation I sec Kre2p ktr1p ktr3p complex, no gene assigned.
- 2 GDP-alpha-D-mannose[Golgi] + KLMA 50327 OG M1 M8 GNG G4 GOG G1[Golgi] => 2 GDP[Golgi] + KLMA 50327 OG M1 M8 GNG G4 GOG G2[Golgi] in the Golgi. KLMA 50327 OG M1 M8 GNG G4 GLOG Golgi O linked manosylation II sec Mnn1p complex, no gene assigned.
- KLMA 50327 OG M1 M8 GNG G4 GOG G2[Golgi] => KLMA 50327 OG M1 M8 GNG G4 GOG G2 mature[Golgi] in the Golgi. KLMA_50327_OG_M1_M8_GNG_G4_GOG_G2 Mature, no gene assigned.
- KLMA_50332_misf => KLMA_50332_misf_G1 in the endoplasmic reticulum. KLMA_50332_ERAD2B, no gene assigned.
- KLMA_50332_misf_G1 => KLMA_50332_misf_G2 in the endoplasmic reticulum. KLMA_50332_ER no real function3, no gene assigned.
- KLMA_50332_misf_G2 => KLMA_50332_misf_G3 in the endoplasmic reticulum. KLMA_50332_ER no real function4, no gene assigned.
- KLMA_50332_misf_G3 => KLMA_50332_misf_G4 in the endoplasmic reticulum. KLMA 50332 GPImisfoldII, no gene assigned.
- KLMA_50332_misf_G4 => KLMA_50332_misf_G5 in the endoplasmic reticulum. KLMA_50332_Survaliancecplx formation of misfoled protein_Yos9p_Hrd3p_Hrd1p_Usa1p_Der1p, no gene assigned.
- KLMA 50332 misf G6 => KLMA 50332 misfolding in the cytoplasm. KLMA 50332 ERAD sec Dsk2p Rad23p Uba1p complex, no gene assigned.
- KLMA 50332 misfolding => KLMA 50332 subunit in the cytoplasm. KLMA_50332_degradation_misfolding_c, no gene assigned.
- 768 ATP + 768 H2O + KLMA 50332 subunit => 768 H+ + 768 ADP + 768 phosphate + 37 L-glycine + 39 L-serine + 31 L-glutamate + 16 L-glutamine + 32 L-aspartate + 39 L-alanine + 32 L-asparagine + 26 L-arginine + 33 L-threonine + 7 L-cysteine + 24 L-tryptophan + 14 L-methionine + 55 L-leucine + 46 L-valine + 29 L-isoleucine + 40 L-lysine + 15 L-proline + 8 L-histidine + 37 L-phenylalanine + 32 L-tyrosine in the cytoplasm. r_KLMA_50332_subunit_degradation, no gene assigned.
- KLMA_50332_misf => KLMA_50332_misf2 in the endoplasmic reticulum. KLMA_50332_cycle_accumulation, no gene assigned.
- KLMA_50332[Golgi] => KLMA 50332 mature[Golgi] in the Golgi. KLMA_50332 Mature, no gene assigned.
- KLMA 50333 peptide => KLMA 50333 folding in the mitochondrion. KLMA_50333 folding into m, no gene assigned.
- KLMA 50333 folding => KLMA 50333 misfolding in the mitochondrion. KLMA_50333 Misfolding, no gene assigned.
- KLMA 50333 misfolding => KLMA 50333 subunit in the mitochondrion. KLMA_50333 Misfolding, no gene assigned.
- KLMA_50360_misf => KLMA_50360_misf_G1 in the endoplasmic reticulum. KLMA_50360_ERAD2B, no gene assigned.
- KLMA_50360_misf_G1 => KLMA_50360_misf_G2 in the endoplasmic reticulum. KLMA_50360_ER no real function3, no gene assigned.
- KLMA_50360_misf_G2 => KLMA_50360_misf_G3 in the endoplasmic reticulum. KLMA_50360_ER no real function4, no gene assigned.
- KLMA_50360_misf_G3 => KLMA_50360_misf_G4 in the endoplasmic reticulum. KLMA 50360 GPImisfoldII, no gene assigned.
- KLMA_50360_misf_G4 => KLMA_50360_misf_G5 in the endoplasmic reticulum. KLMA_50360_Survaliancecplx formation of misfoled protein_Yos9p_Hrd3p_Hrd1p_Usa1p_Der1p, no gene assigned.
- KLMA 50360 misf G6 => KLMA 50360 misfolding in the cytoplasm. KLMA 50360 ERAD sec Dsk2p Rad23p Uba1p complex, no gene assigned.
- KLMA 50360 misfolding => KLMA 50360 subunit in the cytoplasm. KLMA_50360_degradation_misfolding_c, no gene assigned.
- 735 ATP + 735 H2O + KLMA 50360 subunit => 735 H+ + 735 ADP + 735 phosphate + 53 L-glycine + 46 L-serine + 24 L-glutamate + 16 L-glutamine + 19 L-aspartate + 41 L-alanine + 16 L-asparagine + 18 L-arginine + 37 L-threonine + 14 L-cysteine + 13 L-tryptophan + 21 L-methionine + 41 L-leucine + 51 L-valine + 41 L-isoleucine + 27 L-lysine + 19 L-proline + 4 L-histidine + 42 L-phenylalanine + 24 L-tyrosine in the cytoplasm. r_KLMA_50360_subunit_degradation, no gene assigned.
- KLMA_50360_misf => KLMA_50360_misf2 in the endoplasmic reticulum. KLMA_50360_cycle_accumulation, no gene assigned.
- KLMA_50360[Golgi] => KLMA 50360 mature[Golgi] in the Golgi. KLMA_50360 Mature, no gene assigned.
- KLMA_50361_misf => KLMA_50361_misf_G1 in the endoplasmic reticulum. KLMA_50361_ERAD2B, no gene assigned.
- KLMA_50361_misf_G1 => KLMA_50361_misf_G2 in the endoplasmic reticulum. KLMA_50361_ER no real function3, no gene assigned.
- KLMA_50361_misf_G2 => KLMA_50361_misf_G3 in the endoplasmic reticulum. KLMA_50361_ER no real function4, no gene assigned.
- KLMA_50361_misf_G3 => KLMA_50361_misf_G4 in the endoplasmic reticulum. KLMA 50361 GPImisfoldII, no gene assigned.
- KLMA_50361_misf_G4 => KLMA_50361_misf_G5 in the endoplasmic reticulum. KLMA_50361_Survaliancecplx formation of misfoled protein_Yos9p_Hrd3p_Hrd1p_Usa1p_Der1p, no gene assigned.
- KLMA 50361 misf G6 => KLMA 50361 misfolding in the cytoplasm. KLMA 50361 ERAD sec Dsk2p Rad23p Uba1p complex, no gene assigned.
- KLMA 50361 misfolding => KLMA 50361 subunit in the cytoplasm. KLMA_50361_degradation_misfolding_c, no gene assigned.
- 741 ATP + 741 H2O + KLMA 50361 subunit => 741 H+ + 741 ADP + 741 phosphate + 51 L-glycine + 43 L-serine + 21 L-glutamate + 16 L-glutamine + 21 L-aspartate + 45 L-alanine + 18 L-asparagine + 20 L-arginine + 36 L-threonine + 14 L-cysteine + 13 L-tryptophan + 22 L-methionine + 39 L-leucine + 49 L-valine + 45 L-isoleucine + 26 L-lysine + 19 L-proline + 7 L-histidine + 42 L-phenylalanine + 24 L-tyrosine in the cytoplasm. r_KLMA_50361_subunit_degradation, no gene assigned.
- KLMA_50361_misf => KLMA_50361_misf2 in the endoplasmic reticulum. KLMA_50361_cycle_accumulation, no gene assigned.
- KLMA_50361[Golgi] => KLMA 50361 mature[Golgi] in the Golgi. KLMA_50361 Mature, no gene assigned.
- KLMA_50362_misf => KLMA_50362_misf_G1 in the endoplasmic reticulum. KLMA_50362_ERAD2B, no gene assigned.
- KLMA_50362_misf_G1 => KLMA_50362_misf_G2 in the endoplasmic reticulum. KLMA_50362_ER no real function3, no gene assigned.
- KLMA_50362_misf_G2 => KLMA_50362_misf_G3 in the endoplasmic reticulum. KLMA_50362_ER no real function4, no gene assigned.
- KLMA_50362_misf_G3 => KLMA_50362_misf_G4 in the endoplasmic reticulum. KLMA 50362 GPImisfoldII, no gene assigned.
- KLMA_50362_misf_G4 => KLMA_50362_misf_G5 in the endoplasmic reticulum. KLMA_50362_Survaliancecplx formation of misfoled protein_Yos9p_Hrd3p_Hrd1p_Usa1p_Der1p, no gene assigned.
- KLMA 50362 misf G6 => KLMA 50362 misfolding in the cytoplasm. KLMA 50362 ERAD sec Dsk2p Rad23p Uba1p complex, no gene assigned.
- KLMA 50362 misfolding => KLMA 50362 subunit in the cytoplasm. KLMA_50362_degradation_misfolding_c, no gene assigned.
- 534 ATP + 534 H2O + KLMA 50362 subunit => 534 H+ + 534 ADP + 534 phosphate + 36 L-glycine + 31 L-serine + 16 L-glutamate + 11 L-glutamine + 13 L-aspartate + 28 L-alanine + 9 L-asparagine + 15 L-arginine + 26 L-threonine + 11 L-cysteine + 12 L-tryptophan + 15 L-methionine + 35 L-leucine + 39 L-valine + 26 L-isoleucine + 20 L-lysine + 15 L-proline + 4 L-histidine + 30 L-phenylalanine + 20 L-tyrosine in the cytoplasm. r_KLMA_50362_subunit_degradation, no gene assigned.
- KLMA_50362_misf => KLMA_50362_misf2 in the endoplasmic reticulum. KLMA_50362_cycle_accumulation, no gene assigned.
- KLMA_50362[Golgi] => KLMA 50362 mature[Golgi] in the Golgi. KLMA_50362 Mature, no gene assigned.
- KLMA_50363_misf => KLMA_50363_misf_G1 in the endoplasmic reticulum. KLMA_50363_ERAD2B, no gene assigned.
- KLMA_50363_misf_G1 => KLMA_50363_misf_G2 in the endoplasmic reticulum. KLMA_50363_ER no real function3, no gene assigned.
- KLMA_50363_misf_G2 => KLMA_50363_misf_G3 in the endoplasmic reticulum. KLMA_50363_ER no real function4, no gene assigned.
- KLMA_50363_misf_G3 => KLMA_50363_misf_G4 in the endoplasmic reticulum. KLMA 50363 GPImisfoldII, no gene assigned.
- KLMA_50363_misf_G4 => KLMA_50363_misf_G5 in the endoplasmic reticulum. KLMA_50363_Survaliancecplx formation of misfoled protein_Yos9p_Hrd3p_Hrd1p_Usa1p_Der1p, no gene assigned.
- KLMA 50363 misf G6 => KLMA 50363 misfolding in the cytoplasm. KLMA 50363 ERAD sec Dsk2p Rad23p Uba1p complex, no gene assigned.
- KLMA 50363 misfolding => KLMA 50363 subunit in the cytoplasm. KLMA_50363_degradation_misfolding_c, no gene assigned.
- 741 ATP + 741 H2O + KLMA 50363 subunit => 741 H+ + 741 ADP + 741 phosphate + 49 L-glycine + 43 L-serine + 24 L-glutamate + 15 L-glutamine + 22 L-aspartate + 40 L-alanine + 23 L-asparagine + 24 L-arginine + 35 L-threonine + 16 L-cysteine + 12 L-tryptophan + 21 L-methionine + 39 L-leucine + 44 L-valine + 46 L-isoleucine + 24 L-lysine + 18 L-proline + 7 L-histidine + 38 L-phenylalanine + 31 L-tyrosine in the cytoplasm. r_KLMA_50363_subunit_degradation, no gene assigned.
- KLMA_50363_misf => KLMA_50363_misf2 in the endoplasmic reticulum. KLMA_50363_cycle_accumulation, no gene assigned.
- KLMA_50363[Golgi] => KLMA 50363 mature[Golgi] in the Golgi. KLMA_50363 Mature, no gene assigned.
- KLMA_50364_misf => KLMA_50364_misf_G1 in the endoplasmic reticulum. KLMA_50364_ERAD2B, no gene assigned.
- KLMA_50364_misf_G1 => KLMA_50364_misf_G2 in the endoplasmic reticulum. KLMA_50364_ER no real function3, no gene assigned.
- KLMA_50364_misf_G2 => KLMA_50364_misf_G3 in the endoplasmic reticulum. KLMA_50364_ER no real function4, no gene assigned.
- KLMA_50364_misf_G3 => KLMA_50364_misf_G4 in the endoplasmic reticulum. KLMA 50364 GPImisfoldII, no gene assigned.
- KLMA_50364_misf_G4 => KLMA_50364_misf_G5 in the endoplasmic reticulum. KLMA_50364_Survaliancecplx formation of misfoled protein_Yos9p_Hrd3p_Hrd1p_Usa1p_Der1p, no gene assigned.
- KLMA 50364 misf G6 => KLMA 50364 misfolding in the cytoplasm. KLMA 50364 ERAD sec Dsk2p Rad23p Uba1p complex, no gene assigned.
- KLMA 50364 misfolding => KLMA 50364 subunit in the cytoplasm. KLMA_50364_degradation_misfolding_c, no gene assigned.
- 730 ATP + 730 H2O + KLMA 50364 subunit => 730 H+ + 730 ADP + 730 phosphate + 52 L-glycine + 42 L-serine + 24 L-glutamate + 12 L-glutamine + 20 L-aspartate + 32 L-alanine + 19 L-asparagine + 24 L-arginine + 34 L-threonine + 14 L-cysteine + 12 L-tryptophan + 20 L-methionine + 47 L-leucine + 48 L-valine + 46 L-isoleucine + 27 L-lysine + 17 L-proline + 9 L-histidine + 37 L-phenylalanine + 27 L-tyrosine in the cytoplasm. r_KLMA_50364_subunit_degradation, no gene assigned.
- KLMA_50364_misf => KLMA_50364_misf2 in the endoplasmic reticulum. KLMA_50364_cycle_accumulation, no gene assigned.
- KLMA_50364[Golgi] => KLMA 50364 mature[Golgi] in the Golgi. KLMA_50364 Mature, no gene assigned.
- KLMA_50368_OG_M1_M9_misf => KLMA_50368_OG_M1_M9_misf_G1 in the endoplasmic reticulum. KLMA 50368 OG M1 M9 ERAD2B, no gene assigned.
- KLMA_50368_OG_M1_M9_misf_G3 => KLMA_50368_OG_M1_M9_misf_G4 in the endoplasmic reticulum. KLMA 50368 OG M1 M9 GPImisfoldII, no gene assigned.
- KLMA_50368_OG_M1_M9_misf_G4 => KLMA_50368_OG_M1_M9_misf_G5 in the endoplasmic reticulum. KLMA_50368_OG_M1_M9_Survaliancecplx formation of misfoled protein_Yos9p_Hrd3p_Hrd1p_Usa1p_Der1p, no gene assigned.
- KLMA 50368 misfolding => KLMA 50368 subunit in the cytoplasm. KLMA_50368_degradation_misfolding_c, no gene assigned.
- 2366 ATP + 2366 H2O + KLMA 50368 subunit => 2366 H+ + 2366 ADP + 2366 phosphate + 88 L-glycine + 184 L-serine + 107 L-glutamate + 176 L-glutamine + 85 L-aspartate + 128 L-alanine + 112 L-asparagine + 53 L-arginine + 103 L-threonine + 6 L-cysteine + 14 L-tryptophan + 35 L-methionine + 143 L-leucine + 79 L-valine + 68 L-isoleucine + 108 L-lysine + 190 L-proline + 26 L-histidine + 76 L-phenylalanine + 40 L-tyrosine in the cytoplasm. r_KLMA_50368_subunit_degradation, no gene assigned.
- KLMA_50368_OG_M1_M9_misf => KLMA_50368_OG_M1_M9_misf2 in the endoplasmic reticulum. KLMA 50368 OG M1 M9 cycle accumulation, no gene assigned.
- 11 GDP-alpha-D-mannose[Golgi] + KLMA 50368 OG M1 M8[Golgi] => 11 GDP[Golgi] + KLMA 50368 OG M1 M8 GNG G1[Golgi] in the Golgi. KLMA 50368 OG M1 M8 GLNG Golgi N linked glycosylation I sec Och1p complex, no gene assigned.
- 11 GDP-alpha-D-mannose[Golgi] + KLMA 50368 OG M1 M8 GNG G1[Golgi] => 11 GDP[Golgi] + KLMA 50368 OG M1 M8 GNG G2[Golgi] in the Golgi. KLMA 50368 OG M1 M8 GLNG Golgi N linked glycosylation II sec MPOLI complex, no gene assigned.
- 85.8 GDP-alpha-D-mannose[Golgi] + KLMA 50368 OG M1 M8 GNG G2[Golgi] => 85.8 GDP[Golgi] + KLMA 50368 OG M1 M8 GNG G3[Golgi] in the Golgi. KLMA 50368 OG M1 M8 GLNG Golgi N linked glycosylation III sec MPoLII complex, no gene assigned.
- 11 GDP-alpha-D-mannose[Golgi] + KLMA 50368 OG M1 M8 GNG G3[Golgi] => 11 GDP[Golgi] + KLMA 50368 OG M1 M8 GNG G4[Golgi] in the Golgi. KLMA 50368 OG M1 M8 GLNG Golgi N linked glycosylation II sec Mnn1p Mnn2p Mnn5p complex, no gene assigned.
- 18 GDP-alpha-D-mannose[Golgi] + KLMA 50368 OG M1 M8 GNG G4[Golgi] => 18 GDP[Golgi] + KLMA 50368 OG M1 M8 GNG G4 GOG G1[Golgi] in the Golgi. KLMA 50368 OG M1 M8 GNG G4 GLOG Golgi O linked manosylation I sec Kre2p ktr1p ktr3p complex, no gene assigned.
- 12 GDP-alpha-D-mannose[Golgi] + KLMA 50368 OG M1 M8 GNG G4 GOG G1[Golgi] => 12 GDP[Golgi] + KLMA 50368 OG M1 M8 GNG G4 GOG G2[Golgi] in the Golgi. KLMA 50368 OG M1 M8 GNG G4 GLOG Golgi O linked manosylation II sec Mnn1p complex, no gene assigned.
- KLMA 50368 OG M1 M8 GNG G4 GOG G2[Golgi] => KLMA 50368 OG M1 M8 GNG G4 GOG G2 mature[Golgi] in the Golgi. KLMA_50368_OG_M1_M8_GNG_G4_GOG_G2 Mature, no gene assigned.
- KLMA_50381_M9_misf => KLMA_50381_M9_misf_G1 in the endoplasmic reticulum. KLMA 50381 M9 ERAD2B, no gene assigned.
- KLMA_50381_M9_misf_G3 => KLMA_50381_M9_misf_G4 in the endoplasmic reticulum. KLMA 50381 M9 GPImisfoldII, no gene assigned.
- KLMA_50381_M9_misf_G4 => KLMA_50381_M9_misf_G5 in the endoplasmic reticulum. KLMA_50381_M9_Survaliancecplx formation of misfoled protein_Yos9p_Hrd3p_Hrd1p_Usa1p_Der1p, no gene assigned.
- KLMA 50381 misfolding => KLMA 50381 subunit in the cytoplasm. KLMA_50381_degradation_misfolding_c, no gene assigned.
- 828 ATP + 828 H2O + KLMA 50381 subunit => 828 H+ + 828 ADP + 828 phosphate + 40 L-glycine + 55 L-serine + 42 L-glutamate + 20 L-glutamine + 45 L-aspartate + 21 L-alanine + 44 L-asparagine + 25 L-arginine + 27 L-threonine + 9 L-cysteine + 11 L-tryptophan + 22 L-methionine + 58 L-leucine + 24 L-valine + 40 L-isoleucine + 49 L-lysine + 29 L-proline + 20 L-histidine + 37 L-phenylalanine + 20 L-tyrosine in the cytoplasm. r_KLMA_50381_subunit_degradation, no gene assigned.
- KLMA_50381_M9_misf => KLMA_50381_M9_misf2 in the endoplasmic reticulum. KLMA 50381 M9 cycle accumulation, no gene assigned.
- 3 GDP-alpha-D-mannose[Golgi] + KLMA 50381 M8[Golgi] => 3 GDP[Golgi] + KLMA 50381 M8 GNG G1[Golgi] in the Golgi. KLMA 50381 M8 GLNG Golgi N linked glycosylation I sec Och1p complex, no gene assigned.
- 3 GDP-alpha-D-mannose[Golgi] + KLMA 50381 M8 GNG G1[Golgi] => 3 GDP[Golgi] + KLMA 50381 M8 GNG G2[Golgi] in the Golgi. KLMA 50381 M8 GLNG Golgi N linked glycosylation II sec MPOLI complex, no gene assigned.
- 23.4 GDP-alpha-D-mannose[Golgi] + KLMA 50381 M8 GNG G2[Golgi] => 23.4 GDP[Golgi] + KLMA 50381 M8 GNG G3[Golgi] in the Golgi. KLMA 50381 M8 GLNG Golgi N linked glycosylation III sec MPoLII complex, no gene assigned.
- 3 GDP-alpha-D-mannose[Golgi] + KLMA 50381 M8 GNG G3[Golgi] => 3 GDP[Golgi] + KLMA 50381 M8 GNG G4[Golgi] in the Golgi. KLMA 50381 M8 GLNG Golgi N linked glycosylation II sec Mnn1p Mnn2p Mnn5p complex, no gene assigned.
- KLMA 50381 M8 GNG G4[Golgi] => KLMA 50381 M8 GNG G4 mature[Golgi] in the Golgi. KLMA_50381_M8_GNG_G4 Mature, no gene assigned.
- KLMA 50381 M8 GNG G4 mature[Golgi] => KLMA 50381 folding[Golgi] in the Golgi. KLMA 50381 M8 GNG G4 mature transportFromGolgiToOthercompartment, no gene assigned.
- KLMA_50390_OG_M1_misf => KLMA_50390_OG_M1_misf_G1 in the endoplasmic reticulum. KLMA 50390 OG M1 ERAD2B, no gene assigned.
- KLMA_50390_OG_M1_misf_G1 => KLMA_50390_OG_M1_misf_G2 in the endoplasmic reticulum. KLMA_50390_OG_M1_ER no real function3, no gene assigned.
- KLMA_50390_OG_M1_misf_G2 => KLMA_50390_OG_M1_misf_G3 in the endoplasmic reticulum. KLMA_50390_OG_M1_ER no real function4, no gene assigned.
- KLMA_50390_OG_M1_misf_G3 => KLMA_50390_OG_M1_misf_G4 in the endoplasmic reticulum. KLMA 50390 OG M1 GPImisfoldII, no gene assigned.
- KLMA_50390_OG_M1_misf_G4 => KLMA_50390_OG_M1_misf_G5 in the endoplasmic reticulum. KLMA 50390 OG M1 sec Cue1p Ubc6p Ubc7p Hrd1p Hrd3p Der1p complex, no gene assigned.
- KLMA_50390_OG_M1_misf_G4 => KLMA_50390_OG_M1_misf_G5 in the endoplasmic reticulum. KLMA 50390 OG M1 ERADM2 sec Cue1p Ubc6p Ubc7p Doa10p complex, no gene assigned.
- KLMA 50390 misfolding => KLMA 50390 subunit in the cytoplasm. KLMA_50390_degradation_misfolding_c, no gene assigned.
- 535 ATP + 535 H2O + KLMA 50390 subunit => 535 H+ + 535 ADP + 535 phosphate + 21 L-glycine + 40 L-serine + 30 L-glutamate + 12 L-glutamine + 27 L-aspartate + 22 L-alanine + 21 L-asparagine + 15 L-arginine + 29 L-threonine + 7 L-tryptophan + 2 L-methionine + 37 L-leucine + 36 L-valine + 26 L-isoleucine + 23 L-lysine + 14 L-proline + 8 L-histidine + 23 L-phenylalanine + 20 L-tyrosine in the cytoplasm. r_KLMA_50390_subunit_degradation, no gene assigned.
- KLMA_50390_OG_M1_misf => KLMA_50390_OG_M1_misf2 in the endoplasmic reticulum. KLMA 50390 OG M1 cycle accumulation, no gene assigned.
- 3 GDP-alpha-D-mannose[Golgi] + KLMA 50390 OG M1[Golgi] => 3 GDP[Golgi] + KLMA 50390 OG M1 GOG G1[Golgi] in the Golgi. KLMA 50390 OG M1 GLOG Golgi O linked manosylation I sec Kre2p ktr1p ktr3p complex, no gene assigned.
- 2 GDP-alpha-D-mannose[Golgi] + KLMA 50390 OG M1 GOG G1[Golgi] => 2 GDP[Golgi] + KLMA 50390 OG M1 GOG G2[Golgi] in the Golgi. KLMA 50390 OG M1 GLOG Golgi O linked manosylation II sec Mnn1p complex, no gene assigned.
- KLMA 50390 OG M1 GOG G2[Golgi] => KLMA 50390 OG M1 GOG G2 mature[Golgi] in the Golgi. KLMA_50390_OG_M1_GOG_G2 Mature, no gene assigned.
- KLMA_50396_misf => KLMA_50396_misf_G1 in the endoplasmic reticulum. KLMA_50396_ERAD2B, no gene assigned.
- KLMA_50396_misf_G1 => KLMA_50396_misf_G2 in the endoplasmic reticulum. KLMA_50396_ER no real function3, no gene assigned.
- KLMA_50396_misf_G2 => KLMA_50396_misf_G3 in the endoplasmic reticulum. KLMA_50396_ER no real function4, no gene assigned.
- KLMA_50396_misf_G3 => KLMA_50396_misf_G4 in the endoplasmic reticulum. KLMA 50396 GPImisfoldII, no gene assigned.
- KLMA_50396_misf_G4 => KLMA_50396_misf_G5 in the endoplasmic reticulum. KLMA_50396_Survaliancecplx formation of misfoled protein_Yos9p_Hrd3p_Hrd1p_Usa1p_Der1p, no gene assigned.
- KLMA 50396 misf G6 => KLMA 50396 misfolding in the cytoplasm. KLMA 50396 ERAD sec Dsk2p Rad23p Uba1p complex, no gene assigned.
- KLMA 50396 misfolding => KLMA 50396 subunit in the cytoplasm. KLMA_50396_degradation_misfolding_c, no gene assigned.
- 479 ATP + 479 H2O + KLMA 50396 subunit => 479 H+ + 479 ADP + 479 phosphate + 33 L-glycine + 34 L-serine + 16 L-glutamate + 11 L-glutamine + 13 L-aspartate + 22 L-alanine + 13 L-asparagine + 14 L-arginine + 24 L-threonine + 4 L-cysteine + 4 L-tryptophan + 10 L-methionine + 39 L-leucine + 27 L-valine + 22 L-isoleucine + 22 L-lysine + 18 L-proline + 10 L-histidine + 15 L-phenylalanine + 19 L-tyrosine in the cytoplasm. r_KLMA_50396_subunit_degradation, no gene assigned.
- KLMA_50396_misf => KLMA_50396_misf2 in the endoplasmic reticulum. KLMA_50396_cycle_accumulation, no gene assigned.
- KLMA_50396[Golgi] => KLMA 50396 mature[Golgi] in the Golgi. KLMA_50396 Mature, no gene assigned.
- KLMA_50412_M9_misf => KLMA_50412_M9_misf_G1 in the endoplasmic reticulum. KLMA 50412 M9 ERAD2B, no gene assigned.
- KLMA_50412_M9_misf_G3 => KLMA_50412_M9_misf_G4 in the endoplasmic reticulum. KLMA 50412 M9 GPImisfoldII, no gene assigned.
- KLMA_50412_M9_misf_G4 => KLMA_50412_M9_misf_G5 in the endoplasmic reticulum. KLMA_50412_M9_Survaliancecplx formation of misfoled protein_Yos9p_Hrd3p_Hrd1p_Usa1p_Der1p, no gene assigned.
- KLMA 50412 misfolding => KLMA 50412 subunit in the cytoplasm. KLMA_50412_degradation_misfolding_c, no gene assigned.
- 283 ATP + 283 H2O + KLMA 50412 subunit => 283 H+ + 283 ADP + 283 phosphate + 8 L-glycine + 12 L-serine + 15 L-glutamate + 7 L-glutamine + 19 L-aspartate + 14 L-alanine + 12 L-asparagine + 11 L-arginine + 7 L-threonine + 3 L-cysteine + 2 L-tryptophan + 3 L-methionine + 24 L-leucine + 10 L-valine + 13 L-isoleucine + 17 L-lysine + 14 L-proline + 6 L-histidine + 10 L-phenylalanine + 12 L-tyrosine in the cytoplasm. r_KLMA_50412_subunit_degradation, no gene assigned.
- KLMA_50412_M9_misf => KLMA_50412_M9_misf2 in the endoplasmic reticulum. KLMA 50412 M9 cycle accumulation, no gene assigned.
- 2 GDP-alpha-D-mannose[Golgi] + KLMA 50412 M8[Golgi] => 2 GDP[Golgi] + KLMA 50412 M8 GNG G1[Golgi] in the Golgi. KLMA 50412 M8 GLNG Golgi N linked glycosylation I sec Och1p complex, no gene assigned.
- 2 GDP-alpha-D-mannose[Golgi] + KLMA 50412 M8 GNG G1[Golgi] => 2 GDP[Golgi] + KLMA 50412 M8 GNG G2[Golgi] in the Golgi. KLMA 50412 M8 GLNG Golgi N linked glycosylation II sec MPOLI complex, no gene assigned.
- 15.6 GDP-alpha-D-mannose[Golgi] + KLMA 50412 M8 GNG G2[Golgi] => 15.6 GDP[Golgi] + KLMA 50412 M8 GNG G3[Golgi] in the Golgi. KLMA 50412 M8 GLNG Golgi N linked glycosylation III sec MPoLII complex, no gene assigned.
- 2 GDP-alpha-D-mannose[Golgi] + KLMA 50412 M8 GNG G3[Golgi] => 2 GDP[Golgi] + KLMA 50412 M8 GNG G4[Golgi] in the Golgi. KLMA 50412 M8 GLNG Golgi N linked glycosylation II sec Mnn1p Mnn2p Mnn5p complex, no gene assigned.
- KLMA 50412 M8 GNG G4[Golgi] => KLMA 50412 M8 GNG G4 mature[Golgi] in the Golgi. KLMA_50412_M8_GNG_G4 Mature, no gene assigned.
- KLMA_50433_misf => KLMA_50433_misf_G1 in the endoplasmic reticulum. KLMA_50433_ERAD2B, no gene assigned.
- KLMA_50433_misf_G1 => KLMA_50433_misf_G2 in the endoplasmic reticulum. KLMA_50433_ER no real function3, no gene assigned.
- KLMA_50433_misf_G2 => KLMA_50433_misf_G3 in the endoplasmic reticulum. KLMA_50433_ER no real function4, no gene assigned.
- KLMA_50433_misf_G3 => KLMA_50433_misf_G4 in the endoplasmic reticulum. KLMA 50433 GPImisfoldII, no gene assigned.
- KLMA_50433_misf_G4 => KLMA_50433_misf_G5 in the endoplasmic reticulum. KLMA_50433_Survaliancecplx formation of misfoled protein_Yos9p_Hrd3p_Hrd1p_Usa1p_Der1p, no gene assigned.
- KLMA 50433 misf G6 => KLMA 50433 misfolding in the cytoplasm. KLMA 50433 ERAD sec Dsk2p Rad23p Uba1p complex, no gene assigned.
- KLMA 50433 misfolding => KLMA 50433 subunit in the cytoplasm. KLMA_50433_degradation_misfolding_c, no gene assigned.
- 409 ATP + 409 H2O + KLMA 50433 subunit => 409 H+ + 409 ADP + 409 phosphate + 22 L-glycine + 30 L-serine + 15 L-glutamate + 12 L-glutamine + 8 L-aspartate + 20 L-alanine + 10 L-asparagine + 19 L-arginine + 30 L-threonine + 3 L-cysteine + 4 L-tryptophan + 12 L-methionine + 30 L-leucine + 31 L-valine + 18 L-isoleucine + 16 L-lysine + 11 L-proline + 4 L-histidine + 8 L-phenylalanine + 13 L-tyrosine in the cytoplasm. r_KLMA_50433_subunit_degradation, no gene assigned.
- KLMA_50433_misf => KLMA_50433_misf2 in the endoplasmic reticulum. KLMA_50433_cycle_accumulation, no gene assigned.
- KLMA_50433[Golgi] => KLMA 50433 mature[Golgi] in the Golgi. KLMA_50433 Mature, no gene assigned.
- KLMA_50434_misf => KLMA_50434_misf_G1 in the endoplasmic reticulum. KLMA_50434_ERAD2B, no gene assigned.
- KLMA_50434_misf_G1 => KLMA_50434_misf_G2 in the endoplasmic reticulum. KLMA_50434_ER no real function3, no gene assigned.
- KLMA_50434_misf_G2 => KLMA_50434_misf_G3 in the endoplasmic reticulum. KLMA_50434_ER no real function4, no gene assigned.
- KLMA_50434_misf_G3 => KLMA_50434_misf_G4 in the endoplasmic reticulum. KLMA 50434 GPImisfoldII, no gene assigned.
- KLMA_50434_misf_G4 => KLMA_50434_misf_G5 in the endoplasmic reticulum. KLMA_50434_Survaliancecplx formation of misfoled protein_Yos9p_Hrd3p_Hrd1p_Usa1p_Der1p, no gene assigned.
- KLMA 50434 misf G6 => KLMA 50434 misfolding in the cytoplasm. KLMA 50434 ERAD sec Dsk2p Rad23p Uba1p complex, no gene assigned.
- KLMA 50434 misfolding => KLMA 50434 subunit in the cytoplasm. KLMA_50434_degradation_misfolding_c, no gene assigned.
- 278 ATP + 278 H2O + KLMA 50434 subunit => 278 H+ + 278 ADP + 278 phosphate + 11 L-glycine + 13 L-serine + 5 L-glutamate + 10 L-glutamine + 6 L-aspartate + 21 L-alanine + 7 L-asparagine + 8 L-arginine + 12 L-threonine + 5 L-cysteine + 4 L-tryptophan + 11 L-methionine + 28 L-leucine + 16 L-valine + 14 L-isoleucine + 10 L-lysine + 7 L-proline + 6 L-histidine + 9 L-phenylalanine + 12 L-tyrosine in the cytoplasm. r_KLMA_50434_subunit_degradation, no gene assigned.
- KLMA_50434_misf => KLMA_50434_misf2 in the endoplasmic reticulum. KLMA_50434_cycle_accumulation, no gene assigned.
- KLMA_50434[Golgi] => KLMA 50434 mature[Golgi] in the Golgi. KLMA_50434 Mature, no gene assigned.
- KLMA_50447_misf => KLMA_50447_misf_G1 in the endoplasmic reticulum. KLMA_50447_ERAD2B, no gene assigned.
- KLMA_50447_misf_G1 => KLMA_50447_misf_G2 in the endoplasmic reticulum. KLMA_50447_ER no real function3, no gene assigned.
- KLMA_50447_misf_G2 => KLMA_50447_misf_G3 in the endoplasmic reticulum. KLMA_50447_ER no real function4, no gene assigned.
- KLMA_50447_misf_G3 => KLMA_50447_misf_G4 in the endoplasmic reticulum. KLMA 50447 GPImisfoldII, no gene assigned.
- KLMA_50447_misf_G4 => KLMA_50447_misf_G5 in the endoplasmic reticulum. KLMA 50447 sec Cue1p Ubc6p Ubc7p Hrd1p Hrd3p Der1p complex, no gene assigned.
- KLMA_50447_misf_G4 => KLMA_50447_misf_G5 in the endoplasmic reticulum. KLMA_50447_ERADM2_sec_Cue1p_Ubc6p_Ubc7p_Doa10p_complex, no gene assigned.
- KLMA 50447 misf G6 => KLMA 50447 misfolding in the cytoplasm. KLMA 50447 ERAD sec Dsk2p Rad23p Uba1p complex, no gene assigned.
- KLMA 50447 misfolding => KLMA 50447 subunit in the cytoplasm. KLMA_50447_degradation_misfolding_c, no gene assigned.
- 79 ATP + 79 H2O + KLMA 50447 subunit => 79 H+ + 79 ADP + 79 phosphate + 4 L-glycine + 6 L-serine + 5 L-glutamate + 2 L-glutamine + 3 L-aspartate + 8 L-alanine + 2 L-asparagine + 5 L-threonine + 3 L-methionine + 5 L-leucine + 7 L-valine + 2 L-isoleucine + 4 L-lysine + L-proline + 3 L-phenylalanine + 2 L-tyrosine in the cytoplasm. r_KLMA_50447_subunit_degradation, no gene assigned.
- KLMA_50447_misf => KLMA_50447_misf2 in the endoplasmic reticulum. KLMA_50447_cycle_accumulation, no gene assigned.
- KLMA_50447[Golgi] => KLMA 50447 mature[Golgi] in the Golgi. KLMA_50447 Mature, no gene assigned.
- KLMA 50469 peptide => KLMA 50469 folding in the mitochondrion. KLMA_50469 folding into m, no gene assigned.
- KLMA 50469 folding => KLMA 50469 misfolding in the mitochondrion. KLMA_50469 Misfolding, no gene assigned.
- KLMA 50469 misfolding => KLMA 50469 subunit in the mitochondrion. KLMA_50469 Misfolding, no gene assigned.
- KLMA_50482_misf => KLMA_50482_misf_G1 in the endoplasmic reticulum. KLMA_50482_ERAD2B, no gene assigned.
- KLMA_50482_misf_G1 => KLMA_50482_misf_G2 in the endoplasmic reticulum. KLMA_50482_ER no real function3, no gene assigned.
- KLMA_50482_misf_G2 => KLMA_50482_misf_G3 in the endoplasmic reticulum. KLMA_50482_ER no real function4, no gene assigned.
- KLMA_50482_misf_G3 => KLMA_50482_misf_G4 in the endoplasmic reticulum. KLMA 50482 GPImisfoldII, no gene assigned.
- KLMA_50482_misf_G4 => KLMA_50482_misf_G5 in the endoplasmic reticulum. KLMA_50482_Survaliancecplx formation of misfoled protein_Yos9p_Hrd3p_Hrd1p_Usa1p_Der1p, no gene assigned.
- KLMA 50482 misf G6 => KLMA 50482 misfolding in the cytoplasm. KLMA 50482 ERAD sec Dsk2p Rad23p Uba1p complex, no gene assigned.
- KLMA 50482 misfolding => KLMA 50482 subunit in the cytoplasm. KLMA_50482_degradation_misfolding_c, no gene assigned.
- 192 ATP + 192 H2O + KLMA 50482 subunit => 192 H+ + 192 ADP + 192 phosphate + 13 L-glycine + 14 L-serine + L-glutamate + 2 L-glutamine + 3 L-aspartate + 16 L-alanine + 7 L-asparagine + 10 L-arginine + 11 L-threonine + 2 L-cysteine + 2 L-tryptophan + 3 L-methionine + 11 L-leucine + 15 L-valine + 11 L-isoleucine + 5 L-lysine + 2 L-proline + 2 L-histidine + 17 L-phenylalanine + 2 L-tyrosine in the cytoplasm. r_KLMA_50482_subunit_degradation, no gene assigned.
- KLMA_50482_misf => KLMA_50482_misf2 in the endoplasmic reticulum. KLMA_50482_cycle_accumulation, no gene assigned.
- KLMA_50482[Golgi] => KLMA 50482 mature[Golgi] in the Golgi. KLMA_50482 Mature, no gene assigned.
- KLMA 50493 peptide => KLMA 50493 folding in the mitochondrion. KLMA_50493 folding into m, no gene assigned.
- KLMA 50493 folding => KLMA 50493 misfolding in the mitochondrion. KLMA_50493 Misfolding, no gene assigned.
- KLMA 50493 misfolding => KLMA 50493 subunit in the mitochondrion. KLMA_50493 Misfolding, no gene assigned.
- KLMA_50506_OG_M1_M9_misf => KLMA_50506_OG_M1_M9_misf_G1 in the endoplasmic reticulum. KLMA 50506 OG M1 M9 ERAD2B, no gene assigned.
- KLMA_50506_OG_M1_M9_misf_G3 => KLMA_50506_OG_M1_M9_misf_G4 in the endoplasmic reticulum. KLMA 50506 OG M1 M9 GPImisfoldII, no gene assigned.
- KLMA_50506_OG_M1_M9_misf_G4 => KLMA_50506_OG_M1_M9_misf_G5 in the endoplasmic reticulum. KLMA_50506_OG_M1_M9_Survaliancecplx formation of misfoled protein_Yos9p_Hrd3p_Hrd1p_Usa1p_Der1p, no gene assigned.
- KLMA 50506 misfolding => KLMA 50506 subunit in the cytoplasm. KLMA_50506_degradation_misfolding_c, no gene assigned.